One subsystem of AGORA2 Enterococcus faecalis TX0312, a genome-scale metabolic model of Enterococcus faecalis TX0312, version 2.01: 6 reactions and 5 genes.

reaction | equation | compartment | EC | gene rule | PMID
3-Hydroxykynurenamine Decarboxy-Lyase | 3-hydroxy-L-kynurenine + proton -> 3-Hydroxykynurenamine + Carbon dioxide | cytosol | 1.1.1.59 | WP_002355939.1 | -
Acetyl Coenzyme A C-Acetyltransferase | 2 Acetyl-CoA <-> Acetoacetyl-CoA + Coenzyme A | cytosol | 2.3.1.9 | - | -
5-(2-Formylethyl)-4,6-dihydroxypicolinate: NADP+ Oxidoreductase | 5-(beta-Formylethyl)-4,6-dihydroxypicolinate + Water + Nicotinamide adenine dinucleotide phosphate <-> 5-(beta-Carboxyethyl)-4,6-dihydroxypicolinate + 2 proton + Nicotinamide adenine dinucleotide phosphate - reduced | cytosol | - | HMPREF9508_RS11980 or WP_002381968.1 | -
5-(2-Formylethyl)-4,6-dihydroxypicolinate: NAD+ Oxidoreductase | 5-(beta-Formylethyl)-4,6-dihydroxypicolinate + Water + Nicotinamide adenine dinucleotide <-> 5-(beta-Carboxyethyl)-4,6-dihydroxypicolinate + 2 proton + Nicotinamide adenine dinucleotide - reduced | cytosol | - | WP_002381968.1 or HMPREF9508_RS11980 | -
3-Hydroxyanthranilate carboxylyase | 3-hydroxyanthranilate <-> 2-Aminophenol + Carbon dioxide | cytosol | - | WP_002355939.1 | -
Catalase | 2 3-hydroxyanthranilate + 4 O2 -> Cinnavalininate + 2 Hydrogen peroxide + 4 proton + 2 superoxide | cytosol | 1.11.1.6 | WP_002357549.1 or HMPREF9508_RS13965 | -

Subsystem: Tryptophan metabolism